seed_model_SEED_model (FarukEfe/McMasterU-iGEM-2025-Modelling): fatty acid elongation -- saturated
Organism: an organism or community that the file does not name
6 reactions.
The model file names no subsystems; reactions are grouped by the subsystem or pathway that their identifiers have in BiGG, VMH, KEGG or MetaCyc, so a group may be only a fragment of its pathway.

reaction | equation | compartment | EC | gene rule | PMID
beta hydroxybutyryl acyl carrier protein dehydrase d0 | Beta-3-hydroxybutyryl-ACPs → H2O + Crotonyl-ACPs | stroma_0 | 4.2.1.58 | unknown gene | -
(3R)-3-hydroxyoctanoyl-[acyl-carrier protein] hydro-lyase (oct-2-enoyl-[acyl-carrier protein]-forming) | 3-Hydroxy-octanoyl-ACPs ⇌ H2O + (2E)-Octenoyl-[acp] | stroma_0 | 4.2.1.59 | unknown gene | -
3-oxo-cis-vaccenoyl-[acyl-carrier protein] reductase | NADP + (R)-3-hydroxy-cis-vacc-11-enoyl-[acp] ⇌ NADPH + H+ + 3-oxo-cis-vaccenoyl-ACPs | stroma_0 | 1.1.1.100 | unknown gene | -
3-hydroxy-cis-vaccenoyl-[acyl-carrier protein] dehydratase | (R)-3-hydroxy-cis-vacc-11-enoyl-[acp] → H2O + a ( 2-trans-11-cis)-octadeca-2,11-dienoyl-[acyl-carrier protein] | stroma_0 | 4.2.1.61 | unknown gene | -
3-oxo-stearoyl-[acyl-carrier protein] reductase | NADP + O-(S-3R-hydroxyoctadecanoylpantetheine-4'-phosphoryl)-L-serine residue ⇌ NADPH + H+ + 3-Oxostearoyl-[acp] | stroma_0 | 1.1.1.100 | unknown gene | -
3-hydroxystearoyl-[acyl-carrier protein] dehydratase | O-(S-3R-hydroxyoctadecanoylpantetheine-4'-phosphoryl)-L-serine residue ⇌ H2O + (2E)-Octadecenoyl-[acp] | stroma_0 | 4.2.1.59 | unknown gene | -